Gut microbiome atlas model msp_0878: Reactions with no subsystem (part 2 of 2)
Organism: Bifidobacterium gallinarum == saeculare  (metagenomic species pangenome msp_0878)
376 reactions.

- H2O + Cyanoglycoside -> D-Glucose + Cyanohydrin in the cytosol. Cyanoglycoside glucohydrolase (EC 3.2.1.21), no gene assigned.
- cis-3-Chloro-2-propene-1-ol -> 2 H+ + cis-3-Chloroallyl aldehyde in the cytosol. rxn06889 (EC 1.1.1.1), no gene assigned.
- H2O + Formyl-L-methionyl peptide <-> Formate + H+ + Methionyl peptide in the cytosol. Formyl-L-methionyl peptide amidohydrolase (EC 3.5.1.88), no gene assigned.
- 2 H+ + O2- + Reduced rubredoxin <-> H2O2 + Oxidized rubredoxin in the cytosol. rubredoxin:superoxide oxidoreductase (EC 1.15.1.2), no gene assigned.
- H2O + Amide -> NH3 + Carboxylic acid in the cytosol. rxn07056 (EC 3.5.1.1, 3.5.1.2, 3.5.1.3, 3.5.1.4, 3.5.1.5, 3.5.1.6, 3.5.1.12, 3.5.1.19, 3.5.1.20, 3.5.1.29, 3.5.1.30, 3.5.1.35, 3.5.1.38, 3.5.1.42, 3.5.1.43, 3.5.1.44), no gene assigned.
- CO2 + H+ + S-2-(Indol-3-yl)acetyl-CoA + Reducedferredoxin -> CoA + Indolepyruvate + Oxidizedferredoxin in the cytosol. 3-(indol-3-yl)pyruvate:ferredoxin oxidoreductase (EC 1.2.7.8), no gene assigned.
- H2O + Phytate -> Phosphate + H+ + myo-Inositol 1,2,3,4,6-pentakisphosphate in the cytosol. myo-inositol-hexakisphosphate 5-phosphohydrolase (EC 3.1.3.62, 3.1.3.72), no gene assigned.
- H2O + Phytate -> Phosphate + H+ + myo-Inositol pentakisphosphate in the cytosol. myo-inositol-hexakisphosphate 5-phosphohydrolase (EC 3.1.3.62), no gene assigned.
- NADPH + H+ + 3-oxo-cis-dodec-5-enoyl-[acyl-carrier protein] -> NADP + (R)-3-hydroxy-cis-dodec-5-enoyl-[acyl-carrier protein] in the cytosol. 3-oxoacyl-[acyl-carrier-protein] reductase (n-C12:1) (EC 1.1.1.100), no gene assigned.
- NADPH + H+ + 3-oxo-cis-myristol-7-eoyl-[acyl-carrier protein] -> NADP + (R)-3-hydroxy-cis-myristol-7-eoyl-[acyl-carrier protein] in the cytosol. 3-oxoacyl-[acyl-carrier-protein] reductase (n-C14:1) (EC 1.1.1.100), no gene assigned.
- NADPH + H+ + 3-oxo-cis-palm-9-eoyl-[acyl-carrier protein] -> NADP + (R)-3-hydroxy-cis-palm-9-eoyl-[acyl-carrier protein] in the cytosol. 3-oxoacyl-[acyl-carrier-protein] reductase (n-C16:1) (EC 1.1.1.100), no gene assigned.
- NADPH + H+ + 3-Oxooctadecanoyl-[acyl-carrier protein] -> NADP + R-3-Hydroxyoctadecanoyl-acyl-carrierprotein- in the cytosol. 3-oxoacyl-[acyl-carrier-protein] reductase (n-C18:0) (EC 1.1.1.100), no gene assigned.
- NADPH + H+ + 3-oxo-cis-vacc-11-enoyl-[acyl-carrier protein] -> NADP + (R)-3-hydroxy-cis-vacc-11-enoyl-[acyl-carrier protein] in the cytosol. 3-oxoacyl-[acyl-carrier-protein] reductase (n-C18:1) (EC 1.1.1.100), no gene assigned.
- NADPH + H+ + Acetoacetyl-ACP -> NADP + (R)-3-Hydroxyacyl-[acyl-carrier protein] in the cytosol. 3-oxoacyl-[acyl-carrier-protein] reductase (n-C4:0) (EC 1.1.1.100), no gene assigned.
- H2O + Arbutin-6P -> D-glucose-6-phosphate + Quinol in the cytosol. Arbutin 6-phosphate glucohydrolase (EC 3.2.1.86), no gene assigned.
- Dodecanoyl-ACP + 1-dodecanoyl-sn-glycerol 3-phosphate -> ACP + 1,2-didodecanoyl-sn-glycerol 3-phosphate in the cytosol. 1-tetradecanoyl-sn-glycerol 3-phosphate O-acyltransferase (n-C12:0) (EC 2.3.1.51), no gene assigned.
- Tetradecenoyl-ACP + 1-tetradec-7-enoyl-sn-glycerol 3-phosphate <-> ACP + 1,2-ditetradec-7-enoyl-sn-glycerol 3-phosphate in the cytosol. 1-tetradec-7-enoyl-sn-glycerol 3-phosphate O-acyltransferase (n-C14:1) (EC 2.3.1.51), no gene assigned.
- Octadecenoyl-ACP + 1-octadec-11-enoyl-sn-glycerol 3-phosphate <-> ACP + 1,2-dioctadec-11-enoyl-sn-glycerol 3-phosphate in the cytosol. 1-octadec-7-enoyl-sn-glycerol 3-phosphate O-acyltransferase (n-C18:1) (EC 2.3.1.51), no gene assigned.
- Myristoyl-ACP + 1-tetradecanoyl-sn-glycerol 3-phosphate -> ACP + 1,2-ditetradecanoyl-sn-glycerol 3-phosphate in the cytosol. 1-tetradecanoyl-sn-glycerol 3-phosphate O-acyltransferase (n-C14:0) (EC 2.3.1.51), no gene assigned.
- Palmitoyl-ACP + 1-hexadecanoyl-sn-glycerol 3-phosphate -> ACP + 1,2-dihexadecanoyl-sn-glycerol 3-phosphate in the cytosol. 1-hexadecanoyl-sn-glycerol 3-phosphate O-acyltransferase (n-C16:0) (EC 2.3.1.51), no gene assigned.
- Hexadecenoyl-ACP + 1-hexadec-9-enoyl-sn-glycerol 3-phosphate -> ACP + 1,2-dihexadec-9-enoyl-sn-glycerol 3-phosphate in the cytosol. 1-hexadec-7-enoyl-sn-glycerol 3-phosphate O-acyltransferase (n-C16:1) (EC 2.3.1.51), no gene assigned.
- Octadecanoyl-ACP + 1-octadecanoyl-sn-glycerol 3-phosphate -> ACP + 1,2-dioctadecanoyl-sn-glycerol 3-phosphate in the cytosol. 1-octadecanoyl-sn-glycerol 3-phosphate O-acyltransferase (n-C18:0) (EC 2.3.1.51), no gene assigned.
- H2O + NAD + AIR -> NADH + 2 Formate + 4 H+ + 4-Amino-5-phosphomethyl-2-methylpyrimidine in the cytosol. 4-amino-2-methyl-5-phosphomethylpyrimidine synthetase, no gene assigned.
- ATP + 1,2-Diacyl-sn-glycerol didodecanoyl -> ADP + 1,2-didodecanoyl-sn-glycerol 3-phosphate in the cytosol. diacylglycerol kinase (n-C12:0) (EC 2.7.1.107), no gene assigned.
- ATP + 1,2-Diacyl-sn-glycerol ditetradecanoyl -> ADP + 1,2-ditetradecanoyl-sn-glycerol 3-phosphate in the cytosol. diacylglycerol kinase (n-C14:0) (EC 2.7.1.107), no gene assigned.
- ATP + 1,2-Diacyl-sn-glycerol ditetradec-7-enoyl -> ADP + 1,2-ditetradec-7-enoyl-sn-glycerol 3-phosphate in the cytosol. diacylglycerol kinase (n-C14:1) (EC 2.7.1.107), no gene assigned.
- ATP + 1,2-Diacyl-sn-glycerol dihexadecanoyl -> ADP + 1,2-dihexadecanoyl-sn-glycerol 3-phosphate in the cytosol. diacylglycerol kinase (n-C16:0) (EC 2.7.1.107), no gene assigned.
- ATP + 1,2-Diacyl-sn-glycerol dihexadec-9-enoyl -> ADP + 1,2-dihexadec-9-enoyl-sn-glycerol 3-phosphate in the cytosol. diacylglycerol kinase (n-C16:1) (EC 2.7.1.107), no gene assigned.
- ATP + 1,2-Diacyl-sn-glycerol dioctadecanoyl -> ADP + 1,2-dioctadecanoyl-sn-glycerol 3-phosphate in the cytosol. diacylglycerol kinase (n-C18:0) (EC 2.7.1.107), no gene assigned.
- ATP + 1,2-Diacyl-sn-glycerol dioctadec-11-enoyl -> ADP + 1,2-dioctadec-11-enoyl-sn-glycerol 3-phosphate in the cytosol. diacylglycerol kinase (n-C18:1) (EC 2.7.1.107), no gene assigned.
- H2O + Tetradecenoyl-ACP -> H+ + ACP + tetradecenoate in the cytosol. fatty-acyl-ACP hydrolase (EC 3.1.2.14), no gene assigned.
- ATP + CoA + H+ + tetradecenoate -> PPi + AMP + Tetradecenoyl-CoA in the cytosol. fatty-acid-CoA ligase (tetradecenoate transport via vectoral Co-A coupling) (EC 6.2.1.3), no gene assigned.
- H2O + Hexadecenoyl-ACP -> H+ + ACP + hexadecenoate in the cytosol. fatty-acyl-ACP hydrolase (EC 3.1.2.14), no gene assigned.
- ATP + CoA + H+ + hexadecenoate -> PPi + AMP + Hexadecenoyl-CoA in the cytosol. fatty-acid-CoA ligase (hexadecenoate transport via vectoral Co-A coupling) (EC 6.2.1.3), no gene assigned.
- ATP + CoA + H+ + Decanoate -> PPi + AMP + Decanoyl-CoA in the cytosol. fatty-acid-CoA ligase (decanoate transport via vectoral Co-A coupling) (EC 6.2.1.3), no gene assigned.
- ATP + CoA + H+ + Hexanoate -> PPi + AMP + Hexanoyl-CoA in the cytosol. fatty-acid-CoA ligase (hexanoate transport via vectoral Co-A coupling) (EC 6.2.1.3), no gene assigned.
- ATP + CoA + H+ + octanoate -> PPi + AMP + Octanoyl-CoA in the cytosol. fatty-acid-CoA ligase (octanoate transport via vectoral Co-A coupling) (EC 6.2.1.3), no gene assigned.
- H2O + Glycerophosphoserine -> L-Serine + Glycerol-3-phosphate in the cytosol. Glycerophosphodiester phosphodiesterase (Glycerophosphoserine) (EC 3.1.4.46), no gene assigned.
- H2O + 1-dodecanoyl-sn-glycerol 3-phosphate -> H+ + Glycerol-3-phosphate + ddca in the cytosol. Lysophospholipase L1 (2-acylglycerophosphotidate, n-C12:0) (periplasm) (EC 3.1.1.5), no gene assigned.
- ATP + CoA + H+ + ddca -> PPi + AMP + Lauroyl-CoA in the cytosol. fatty-acid-CoA ligase (dodecanoate transport via vectoral Co-A coupling) (EC 6.2.1.3), no gene assigned.
- H2O + 1-tetradecanoyl-sn-glycerol 3-phosphate -> H+ + Glycerol-3-phosphate + Myristic acid in the cytosol. Lysophospholipase L1 (2-acylglycerophosphotidate, n-C14:0) (periplasm) (EC 3.1.1.5), no gene assigned.
- H2O + 1-tetradec-7-enoyl-sn-glycerol 3-phosphate -> H+ + Glycerol-3-phosphate + tetradecenoate in the cytosol. Lysophospholipase L1 (2-acylglycerophosphotidate, n-C14:1) (periplasm) (EC 3.1.1.5), no gene assigned.
- H2O + 1-hexadecanoyl-sn-glycerol 3-phosphate -> H+ + Glycerol-3-phosphate + Palmitate in the cytosol. Lysophospholipase L1 (2-acylglycerophosphotidate, n-C16:0) (periplasm) (EC 3.1.1.5), no gene assigned.
- H2O + 1-hexadec-9-enoyl-sn-glycerol 3-phosphate -> H+ + Glycerol-3-phosphate + hexadecenoate in the cytosol. Lysophospholipase L1 (2-acylglycerophosphotidate, n-C16:1) (periplasm) (EC 3.1.1.5), no gene assigned.
- H2O + 1-octadecanoyl-sn-glycerol 3-phosphate -> H+ + Glycerol-3-phosphate + ocdca in the cytosol. Lysophospholipase L1 (2-acylglycerophosphotidate, n-C18:0) (periplasm) (EC 3.1.1.5), no gene assigned.
- ATP + CoA + H+ + ocdca -> PPi + AMP + strcoa in the cytosol. fatty-acid-CoA ligase (octadecanoate transport via vectoral Co-A coupling) (EC 6.2.1.3), no gene assigned.
- strcoa + 1-octadecanoyl-sn-glycerol 3-phosphate -> CoA + 1,2-dioctadecanoyl-sn-glycerol 3-phosphate in the cytosol. stearoyl-1-acylglycerol-3-phosphate O-acyltransferase (EC 2.3.1.51), no gene assigned.
- H2O + 1-octadec-11-enoyl-sn-glycerol 3-phosphate -> H+ + Glycerol-3-phosphate + octadecenoate in the cytosol. Lysophospholipase L1 (2-acylglycerophosphotidate, n-C18:1) (periplasm) (EC 3.1.1.5), no gene assigned.
- ATP + CoA + H+ + octadecenoate -> PPi + AMP + Octadecenoyl-CoA in the cytosol. fatty-acid-CoA ligase (octadecenoate transport via vectoral Co-A coupling) (EC 6.2.1.3), no gene assigned.
- H2O + 1-Acyl-sn-glycero-3-phosphoethanolamine dodecanoyl -> H+ + Glycerophosphoethanolamine + ddca in the cytosol. Lysophospholipase L1 (2-acylglycerophosphoethanolamine, n-C12:0) (periplasm) (EC 3.1.1.5), no gene assigned.
- H2O + 1-Acyl-sn-glycero-3-phosphoethanolamine tetradecanoyl -> H+ + Glycerophosphoethanolamine + Myristic acid in the cytosol. Lysophospholipase L1 (2-acylglycerophosphoethanolamine, n-C14:0) (periplasm) (EC 3.1.1.5), no gene assigned.
- H2O + 1-Acyl-sn-glycero-3-phosphoethanolamine tetradec-7-enoyl -> H+ + Glycerophosphoethanolamine + tetradecenoate in the cytosol. Lysophospholipase L1 (2-acylglycerophosphoethanolamine, n-C14:1) (periplasm) (EC 3.1.1.5), no gene assigned.
- H2O + 1-Acyl-sn-glycero-3-phosphoethanolamine hexadecanoyl -> H+ + Palmitate + Glycerophosphoethanolamine in the cytosol. Lysophospholipase L1 (2-acylglycerophosphoethanolamine, n-C16:0) (periplasm) (EC 3.1.1.5), no gene assigned.
- H2O + 1-Acyl-sn-glycero-3-phosphoethanolamine hexadec-9-enoyl -> H+ + Glycerophosphoethanolamine + hexadecenoate in the cytosol. Lysophospholipase L1 (2-acylglycerophosphoethanolamine, n-C16:1) (periplasm) (EC 3.1.1.5), no gene assigned.
- H2O + H+ + L-2-Lysophosphatidylethanolamine -> Glycerophosphoethanolamine + ocdca in the cytosol. Lysophospholipase L1 (2-acylglycerophosphoethanolamine, n-C18:0) (periplasm) (EC 3.1.1.5), no gene assigned.
- H2O + L-2-Lysophosphatidylethanolamine -> H+ + Glycerophosphoethanolamine + octadecenoate in the cytosol. Lysophospholipase L1 (2-acylglycerophosphoethanolamine, n-C18:1) (periplasm) (EC 3.1.1.5), no gene assigned.
- H2O + 1-Acyl-sn-glycero-3-phosphoglycerol dodecanoyl -> H+ + ddca + Glycerophosphoglycerol in the cytosol. Lysophospholipase L1 (2-acylglycerophosphoglycerol, n-C12:0) (periplasm) (EC 3.1.1.5), no gene assigned.
- H2O + Glycerophosphoglycerol -> Glycerol-3-phosphate + Glycerol in the cytosol. Glycerophosphodiester phosphodiesterase (Glycerophosphoglycerol) (EC 3.1.4.46), no gene assigned.
- H2O + 1-Acyl-sn-glycero-3-phosphoglycerol tetradecanoyl -> H+ + Glycerophosphoglycerol + Myristic acid in the cytosol. Lysophospholipase L1 (2-acylglycerophosphoglycerol, n-C14:0) (periplasm) (EC 3.1.1.5), no gene assigned.
- H2O + 1-Acyl-sn-glycero-3-phosphoglycerol tetradec-7-enoyl -> H+ + Glycerophosphoglycerol + tetradecenoate in the cytosol. Lysophospholipase L1 (2-acylglycerophosphoglycerol, n-C14:1) (periplasm) (EC 3.1.1.5), no gene assigned.
- H2O + 1-Acyl-sn-glycero-3-phosphoglycerol hexadecanoyl -> H+ + Palmitate + Glycerophosphoglycerol in the cytosol. Lysophospholipase L1 (2-acylglycerophosphoglycerol, n-C16:0) (periplasm) (EC 3.1.1.5), no gene assigned.
- H2O + 1-Acyl-sn-glycero-3-phosphoglycerol hexadec-9-enoyl -> H+ + Glycerophosphoglycerol + hexadecenoate in the cytosol. Lysophospholipase L1 (2-acylglycerophosphoglycerol, n-C16:1) (periplasm) (EC 3.1.1.5), no gene assigned.
- H2O + 1-Acyl-sn-glycero-3-phosphoglycerol octadecanoyl -> H+ + ocdca + Glycerophosphoglycerol in the cytosol. Lysophospholipase L1 (2-acylglycerophosphoglycerol, n-C18:0) (periplasm) (EC 3.1.1.5), no gene assigned.
- H2O + 1-Acyl-sn-glycero-3-phosphoglycerol octadec-11-enoyl -> H+ + Glycerophosphoglycerol + octadecenoate in the cytosol. Lysophospholipase L1 (2-acylglycerophosphoglycerol, n-C18:1) (periplasm) (EC 3.1.1.5), no gene assigned.
- H2O + 2-dodecanoyl-sn-glycerol 3-phosphate -> H+ + Glycerol-3-phosphate + ddca in the cytosol. Lysophospholipase L2 (2-acylglycerophosphotidate, n-C12:0) (EC 3.1.1.5), no gene assigned.
- H2O + 2-tetradecanoyl-sn-glycerol 3-phosphate -> H+ + Glycerol-3-phosphate + Myristic acid in the cytosol. Lysophospholipase L2 (2-acylglycerophosphotidate, n-C14:0) (EC 3.1.1.5), no gene assigned.
- H2O + 2-tetradec-7-enoyl-sn-glycerol 3-phosphate -> H+ + Glycerol-3-phosphate + tetradecenoate in the cytosol. Lysophospholipase L2 (2-acylglycerophosphotidate, n-C14:1) (EC 3.1.1.5), no gene assigned.
- H2O + 2-hexadecanoyl-sn-glycerol 3-phosphate -> H+ + Glycerol-3-phosphate + Palmitate in the cytosol. Lysophospholipase L2 (2-acylglycerophosphotidate, n-C16:0) (EC 3.1.1.5), no gene assigned.
- H2O + 2-hexadec-9-enoyl-sn-glycerol 3-phosphate -> H+ + Glycerol-3-phosphate + hexadecenoate in the cytosol. Lysophospholipase L2 (2-acylglycerophosphotidate, n-C16:1) (EC 3.1.1.5), no gene assigned.
- H2O + 2-octadecanoyl-sn-glycerol 3-phosphate -> H+ + Glycerol-3-phosphate + ocdca in the cytosol. Lysophospholipase L2 (2-acylglycerophosphotidate, n-C18:0) (EC 3.1.1.5), no gene assigned.
- H2O + 2-octadec-11-enoyl-sn-glycerol 3-phosphate -> H+ + Glycerol-3-phosphate + octadecenoate in the cytosol. Lysophospholipase L2 (2-acylglycerophosphotidate, n-C18:1) (EC 3.1.1.5), no gene assigned.
- H2O + 2-Acyl-sn-glycero-3-phosphoethanolamine dodecanoyl -> H+ + Glycerophosphoethanolamine + ddca in the cytosol. Lysophospholipase L2 (2-acylglycerophosphoethanolamine, n-C12:0) (EC 3.1.1.5), no gene assigned.
- H2O + 2-Acyl-sn-glycero-3-phosphoethanolamine tetradecanoyl -> H+ + Glycerophosphoethanolamine + Myristic acid in the cytosol. Lysophospholipase L2 (2-acylglycerophosphoethanolamine, n-C14:0) (EC 3.1.1.5), no gene assigned.
- H2O + 2-Acyl-sn-glycero-3-phosphoethanolamine tetradec-7-enoyl -> H+ + Glycerophosphoethanolamine + tetradecenoate in the cytosol. Lysophospholipase L2 (2-acylglycerophosphoethanolamine, n-C14:1) (EC 3.1.1.5), no gene assigned.
- H2O + 2-Acyl-sn-glycero-3-phosphoethanolamine (n-C16:0) -> H+ + Palmitate + Glycerophosphoethanolamine in the cytosol. Lysophospholipase L2 (2-acylglycerophosphoethanolamine, n-C16:0) (EC 3.1.1.5), no gene assigned.
- H2O + 2-Acyl-sn-glycero-3-phosphoethanolamine hexadec-9-enoyl -> H+ + Glycerophosphoethanolamine + hexadecenoate in the cytosol. Lysophospholipase L2 (2-acylglycerophosphoethanolamine, n-C16:1) (EC 3.1.1.5), no gene assigned.
- H2O + 2-Acyl-sn-glycero-3-phosphoethanolamine (n-C18:0) -> H+ + Glycerophosphoethanolamine + ocdca in the cytosol. Lysophospholipase L2 (2-acylglycerophosphoethanolamine, n-C18:0) (EC 3.1.1.5), no gene assigned.
- H2O + 2-Acyl-sn-glycero-3-phosphoethanolamine octadec-11-enoyl -> H+ + Glycerophosphoethanolamine + octadecenoate in the cytosol. Lysophospholipase L2 (2-acylglycerophosphoethanolamine, n-C18:1) (EC 3.1.1.5), no gene assigned.
- H2O + 2-Acyl-sn-glycero-3-phosphoglycerol dodecanoyl -> H+ + ddca + Glycerophosphoglycerol in the cytosol. Lysophospholipase L2 (2-acylglycerophosphoglycerol, n-C12:0) (EC 3.1.1.5), no gene assigned.
- H2O + 2-Acyl-sn-glycero-3-phosphoglycerol tetradecanoyl -> H+ + Glycerophosphoglycerol + Myristic acid in the cytosol. Lysophospholipase L2 (2-acylglycerophosphoglycerol, n-C14:0) (EC 3.1.1.5), no gene assigned.
- H2O + 2-Acyl-sn-glycero-3-phosphoglycerol tetradec-7-enoyl -> H+ + Glycerophosphoglycerol + tetradecenoate in the cytosol. Lysophospholipase L2 (2-acylglycerophosphoglycerol, n-C14:1) (EC 3.1.1.5), no gene assigned.
- H2O + 2-Acyl-sn-glycero-3-phosphoglycerol hexadecanoyl -> H+ + Palmitate + Glycerophosphoglycerol in the cytosol. Lysophospholipase L2 (2-acylglycerophosphoglycerol, n-C16:0) (EC 3.1.1.5), no gene assigned.
- H2O + 2-Acyl-sn-glycero-3-phosphoglycerol hexadec-9-enoyl -> H+ + Glycerophosphoglycerol + hexadecenoate in the cytosol. Lysophospholipase L2 (2-acylglycerophosphoglycerol, n-C16:1) (EC 3.1.1.5), no gene assigned.
- H2O + 2-Acyl-sn-glycero-3-phosphoglycerol octadecanoyl -> H+ + ocdca + Glycerophosphoglycerol in the cytosol. Lysophospholipase L2 (2-acylglycerophosphoglycerol, n-C18:0) (EC 3.1.1.5), no gene assigned.
- H2O + 2-Acyl-sn-glycero-3-phosphoglycerol octadec-11-enoyl -> H+ + Glycerophosphoglycerol + octadecenoate in the cytosol. Lysophospholipase L2 (2-acylglycerophosphoglycerol, n-C18:1) (EC 3.1.1.5), no gene assigned.
- ATP + L-Lysine + H+ + tRNA(Lys) -> PPi + AMP + L-Lysine-tRNA (Lys) in the cytosol. Lysyl-tRNA synthetase (EC 6.1.1.6), no gene assigned.
- H2O + two disacharide linked murein units, pentapeptide crosslinked tetrapeptide (A2pm->D-ala) (middle of chain) <-> Ala-Ala + two disacharide linked murein units, tripeptide crosslinked tetrapeptide (A2pm->D-ala) (middle of chain) in the cytosol. murein L,D-carboxypeptidase (murein5px4p) (periplasm) (EC 3.4.17.13), no gene assigned.
- H2O + two linked disacharide pentapeptide murein units (uncrosslinked, middle of chain) <-> Ala-Ala + two linked disacharide pentapeptide and tripeptide murein units (uncrosslinked, middle of chain) in the cytosol. murein L,D-carboxypeptidase (murein5p5p) (periplasm) (EC 3.4.17.13), no gene assigned.
- H2O + two disacharide linked murein units, pentapeptide corsslinked tripeptide (A2pm->A2pm) (middle of chain) <-> Ala-Ala + two disacharide linked murein units, tripeptide crosslinked tripeptide (A2pm->A2pm) (middle of chain) in the cytosol. murein L,D-carboxypeptidase (murein5px3p) (periplasm) (EC 3.4.17.13), no gene assigned.
- H2O + GTP -> H+ + Guanosine + Triphosphate in the cytosol. Nucleoside triphosphate tripolyhydrolase (EC 3.1.5.1), no gene assigned.
- ATP + Phosphate + H+ <-> ADP + PPi in the cytosol. polyphosphate kinase (EC 2.7.4.1), no gene assigned.
- 2 H+ + phosphatidylserine didodecanoyl <-> CO2 + phosphatidylethanolamine didodecanoyl in the cytosol. Phosphatidylserine decarboxylase (n-C12:0) (EC 4.1.1.65), no gene assigned.
- 2 H+ + phosphatidylserine ditetradecanoyl <-> CO2 + phosphatidylethanolamine ditetradecanoyl in the cytosol. Phosphatidylserine decarboxylase (n-C14:0) (EC 4.1.1.65), no gene assigned.
- 2 H+ + phosphatidylserine ditetradec-7-enoyl <-> CO2 + phosphatidylethanolamine ditetradec-7-enoyl in the cytosol. Phosphatidylserine decarboxylase (n-C14:1) (EC 4.1.1.65), no gene assigned.
- 2 H+ + phosphatidylserine dihexadecanoyl <-> CO2 + phosphatidylethanolamine dihexadecanoyl in the cytosol. Phosphatidylserine decarboxylase (n-C16:0) (EC 4.1.1.65), no gene assigned.
- 2 H+ + phosphatidylserine dihexadec-9-enoyl <-> CO2 + phosphatidylethanolamine dihexadec-9enoyl in the cytosol. Phosphatidylserine decarboxylase (n-C16:1) (EC 4.1.1.65), no gene assigned.
- 2 H+ + phosphatidylserine dioctadecanoyl <-> CO2 + phosphatidylethanolamine dioctadecanoyl in the cytosol. Phosphatidylserine decarboxylase (n-C18:0) (EC 4.1.1.65), no gene assigned.
- 2 H+ + phosphatidylserine dioctadec-11-enoyl <-> CO2 + phosphatidylethanolamine dioctadec-11-enoyl in the cytosol. Phosphatidylserine decarboxylase (n-C18:1) (EC 4.1.1.65), no gene assigned.
- NADH + H+ + L-Sorbose -> NAD + D-Gulitol in the cytosol. L-sorbitol dehydrogenase (L-sorbose-producing) (EC 1.1.1.14), no gene assigned.
- Amylose <-> Glycogen in the cytosol. 1,4-alpha-glucan branching enzyme (EC 2.4.1.18), no gene assigned.
- Phosphate + H+ + Glycogen <-> Glucose-1-phosphate + glycogen(n-1) in the cytosol. cpd00155 phosphorylase (EC 2.4.1.1), no gene assigned.
- Phosphate + H+ + branching glycogen <-> Glucose-1-phosphate + glycogen(n-1)branch in the cytosol. glycogen phosphorylase (EC 2.4.1.1), no gene assigned.
- ADPglucose + glycogen(n-1) <-> ADP + Glycogen in the cytosol. glycogen synthase (ADPGlc) (EC 2.4.1.21), no gene assigned.
- Glycogen <-> branching glycogen in the cytosol. 1,4-alpha-glucan branching enzyme (glycogen -> bglycogen) (EC 2.4.1.18), no gene assigned.
- NADH + L-Glutamyl 5-phosphate <-> NAD + Phosphate + L-Glutamate5-semialdehyde in the cytosol. glutamate-5-semialdehyde dehydrogenase (EC 1.2.1.41), no gene assigned.
- ATP + CoA + H+ + hexacosanoate -> PPi + AMP + Hexacosanoyl-CoA in the cytosol. fatty-acid--CoA ligase (n-C26:0), peroxisomal (EC 6.2.1.3), no gene assigned.
- ATP + CoA + H+ + tetracosanoate -> PPi + AMP + Lignoceroyl-CoA in the cytosol. fatty-acid--CoA ligase (n-C24:0), peroxisomal (EC 6.2.1.3), no gene assigned.
- H2O + Octadecynoyl-ACP -> H+ + ACP + octadecynoate in the cytosol. fatty-acyl-ACP hydrolase (EC 3.1.2.14), no gene assigned.
- ATP + CoA + H+ + octadecynoate -> PPi + AMP + Octadecynoyl-CoA in the cytosol. fatty-acid--CoA ligase (octadecynoate) (EC 6.2.1.3), no gene assigned.
- H2O + Octadecenoyl-ACP -> H+ + ACP + octadecenoate in the cytosol. fatty-acyl-ACP hydrolase (EC 3.1.2.14), no gene assigned.
- GDP + GTP <-> Phosphate + H+ + GppppG in the cytosol. ATP adenylyltransferase (EC 2.7.7.53), no gene assigned.
- Phosphate + H+ + P1-(5'-adenosyl),P4-(5'-guanosyl) tetraphosphate -> ADP + GTP in the cytosol. ATP adenylyltransferase (EC 2.7.7.53), no gene assigned.
- S-Adenosyl-L-methionine + Cytosine -> S-Adenosyl-homocysteine + H+ + 5-Methylcytosine in the cytosol. cytosine 5-methyltransferase (EC 2.1.1.37), no gene assigned.
- 2,3-Dihydroxy-3-methylvalerate -> H2O + (R)-2-Oxo-3-methylpentanoate in the cytosol. dihydroxy-acid dehydratase (2,3-dihydroxy-3-methylpentanoate) (EC 4.2.1.9), no gene assigned.
- Starch <-> Dextrin in the cytosol. alpha-amylase (EC 3.2.1.1), no gene assigned.
- 2 H2O + Arabinan <-> 3 L-Arabinose in the cytosol. alpha-N-arabinofuranosidase (EC 3.2.1.55), no gene assigned.
- H2O + Phytate -> Phosphate + H+ + Inositol 1,3,4,5,6-pentakisphosphate in the cytosol. 3-phytase (EC 3.1.3.8), no gene assigned.
- H2O + Salicin-6P -> D-glucose-6-phosphate + Saligenin in the cytosol. Salicin 6-phosphate glucohydrolase (EC 3.2.1.86), no gene assigned.
- H2O + 1,4-beta-D-Xylan <-> Xylose in the cytosol. xylan 1,4-beta-xylosidase (EC 3.2.1.37), no gene assigned.
- ATP + CoA + Fatty acid (Iso-C16:1) -> PPi + AMP + Iso-C16:1 CoA in the cytosol. fatty-acid--CoA ligase (Iso-C16:1) (EC 6.2.1.3), no gene assigned.
- ATP + CoA + Fatty acid (Anteiso-C17:1) -> PPi + AMP + Anteiso-C17:1 CoA in the cytosol. fatty-acid--CoA ligase (anteiso-C17:1) (EC 6.2.1.3), no gene assigned.
- ATP + CoA + Fatty acid (Iso-C17:1) -> PPi + AMP + Iso-C17:1 CoA in the cytosol. fatty-acid--CoA ligase (Iso-C17:1) (EC 6.2.1.3), no gene assigned.
- H2O + CMP + H+ -> NH3 + UMP in the cytosol. dCMP deaminase (CMP) (EC 3.5.4.12), no gene assigned.
- Undecaprenylphosphate + UDP-N-acetylmuramoyl-L-alanyl-D-glutamyl-L-lysyl-D-alanyl-D-alanine <-> UMP + N-acetylmuramoyl-L-alanyl-D-glutamyl-L-lysyl-D-alanyl-D-alanine-diphosphoundecaprenol in the cytosol. UDPMurAc(oyl-L-Ala-D-gamma-Glu-L-Lys-D-Ala-D-Ala):undecaprenyl- (EC 2.7.8.13), no gene assigned.
- UDP-N-acetylglucosamine + N-acetylmuramoyl-L-alanyl-D-glutamyl-L-lysyl-D-alanyl-D-alanine-diphosphoundecaprenol <-> UDP + Undecaprenyl-diphospho-N-acetylmuramoyl-(N-acetylglucosamine)-L-alanyl-D-glutamyl-L-lysyl-D-alanyl-D-alanine in the cytosol. UDP-N-acetylglucosamine-N-acetylmuramyl-(pentapeptide)pyrophosphoryl-undecaprenol N-acetylglucosamine transferase (EC 2.4.1.227), no gene assigned.
- ATP + NH3 + Undecaprenyl-diphospho-N-acetylmuramoyl-(N-acetylglucosamine)-L-alanyl-D-glutamyl-L-lysyl-D-alanyl-D-alanine -> ADP + Phosphate + H+ + Undecaprenyl-diphospho-N-acetylmuramoyl-(N-acetylglucosamine)-L-alanyl-D-glutaminyl-L-lysyl-D-alanyl-D-alanine in the cytosol. Undecaprenyl-diphospho-N-acetylmuramoyl-(N-acetylglucosamine)- (EC 6.3.1.2), no gene assigned.
- NAD + GTP -> NADP + GDP in the cytosol. NAD kinase (GTP) (EC 2.7.1.23), no gene assigned.
- NAD + dGTP -> NADP + dGDP in the cytosol. NAD kinase (dGTP) (EC 2.7.1.23), no gene assigned.
- NAD + TTP -> NADP + dTDP in the cytosol. NAD kinase (dTTP) (EC 2.7.1.23), no gene assigned.
- H+ + phosphatidylserine (Ecoli) -> CO2 + Phosphatidylethanolamine (Ecoli) in the cytosol. Phosphatidylserine decarboxylase (Ecoli) (EC 4.1.1.65), no gene assigned.
- 45 CDPglycerol + N-Acetyl-beta-D-mannosaminyl-1,4-N-acetyl-D- glucosaminyldiphosphoundecaprenol -> 45 CMP + Prenol-45n teichoic acid in the cytosol. CDP-glycerol:poly(glycerophosphate) glycerophosphotransferase (EC 2.7.8.12), no gene assigned.
- Prenol-45n teichoic acid + Peptidoglycan polymer (n-1 subunits) -> Undecaprenylphosphate + glycerol teichoic acid (n=45), linked, unsubstituted in the cytosol. Teichoic acid (unsubstituted) export (EC 3.6.3.40), no gene assigned.
- Prenol-45n teichoic acid-alanine substituted + Peptidoglycan polymer (n-1 subunits) -> Undecaprenylphosphate + glycerol teichoic acid (n=45), linked, D-ala substituted in the cytosol. Teichoic acid (D-alanine substituted) export (EC 3.6.3.40), no gene assigned.
- Palmitoyl-CoA + 1-hexadecanoyl-sn-glycerol 3-phosphate -> CoA + 1,2-dihexadecanoyl-sn-glycerol 3-phosphate in the cytosol. palmitoyl-1-acylglycerol-3-phosphate O-acyltransferase (EC 2.3.1.51), no gene assigned.
- Myristoyl-CoA + 1-tetradecanoyl-sn-glycerol 3-phosphate -> CoA + 1,2-ditetradecanoyl-sn-glycerol 3-phosphate in the cytosol. myristoyl-1-acylglycerol-3-phosphate O-acyltransferase (EC 2.3.1.51), no gene assigned.
- CO2 + Diisoheptadecanoylphosphatidylethanolamine -> 2 H+ + Diisoheptadecanoylphosphatidylserine in the cytosol. isoheptadecanoyl-phosphatidylserine decarboxylase (EC 4.1.1.65), no gene assigned.
- CO2 + Dianteisoheptadecanoylphosphatidylethanolamine -> 2 H+ + Dianteisoheptadecanoylphosphatidylserine in the cytosol. anteisoheptadecanoyl-phosphatidylserine decarboxylase (EC 4.1.1.65), no gene assigned.
- CO2 + Diisotetradecanoylphosphatidylethanolamine -> 2 H+ + Diisotetradecanoylphosphatidylserine in the cytosol. isotetradecanoyl-phosphatidylserine decarboxylase (EC 4.1.1.65), no gene assigned.
- CO2 + Diisopentadecanoylphosphatidylethanolamine -> 2 H+ + Diisopentadecanoylphosphatidylserine in the cytosol. isopentadecanoyl-phosphatidylserine decarboxylase (EC 4.1.1.65), no gene assigned.
- CO2 + Dianteisopentadecanoylphosphatidylethanolamine -> 2 H+ + Dianteisopentadecanoylphosphatidylserine in the cytosol. anteisopentadecanoyl-phosphatidylserine decarboxylase (EC 4.1.1.65), no gene assigned.
- CO2 + Diisohexadecanoylphosphatidylethanolamine -> 2 H+ + Diisohexadecanoylphosphatidylserine in the cytosol. isohexadecanoyl-phosphatidylserine decarboxylase (EC 4.1.1.65), no gene assigned.
- ATP + 1,2-Diisoheptadecanoyl-sn-glycerol -> ADP + 1,2-diisoheptadecanoyl-sn-glycerol 3-phosphate in the cytosol. isoheptadecanoyl-Diacylglycerol kinase (EC 2.7.1.107), no gene assigned.
- ATP + 1,2-Dianteisoheptadecanoyl-sn-glycerol -> ADP + 1,2-dianteisoheptadecanoyl-sn-glycerol 3-phosphate in the cytosol. anteisoheptadecanoyl-Diacylglycerol kinase (EC 2.7.1.107), no gene assigned.
- ATP + 1,2-Diisotetradecanoyl-sn-glycerol -> ADP + 1,2-diisotetradecanoyl-sn-glycerol 3-phosphate in the cytosol. isotetradecanoyl-Diacylglycerol kinase (EC 2.7.1.107), no gene assigned.
- ATP + 1,2-Diisopentadecanoyl-sn-glycerol -> ADP + 1,2-diisopentadecanoyl-sn-glycerol 3-phosphate in the cytosol. isopentadecanoyl-Diacylglycerol kinase (EC 2.7.1.107), no gene assigned.
- ATP + 1,2-Dianteisopentadecanoyl-sn-glycerol -> ADP + 1,2-dianteisopentadecanoyl-sn-glycerol 3-phosphate in the cytosol. anteisopentadecanoyl-Diacylglycerol kinase (EC 2.7.1.107), no gene assigned.
- ATP + 1,2-Diisohexadecanoyl-sn-glycerol -> ADP + 1,2-diisohexadecanoyl-sn-glycerol 3-phosphate in the cytosol. isohexadecanoyl-Diacylglycerol kinase (EC 2.7.1.107), no gene assigned.
- 24 CDPglycerol + Diglucosyl-1,2 dipalmitoylglycerol -> 24 CMP + Palmitoyllipoteichoic acid (n=24), linked, unsubstituted in the cytosol. palmitoyl-lipoteichoic acid synthesis (n=24), linked, unsubstituted (EC 2.7.8.12), no gene assigned.
- 24 CDPglycerol + Diglucosyl-1,2 dimyristoylglycerol -> 24 CMP + Myristoyllipoteichoic acid (n=24), linked, unsubstituted in the cytosol. myristoyl-lipoteichoic acid synthesis (n=24), linked, unsubstituted (EC 2.7.8.12), no gene assigned.
- 24 CDPglycerol + Diglucosyl-1,2 distearoylglycerol -> 24 CMP + Stearoyllipoteichoic acid (n=24), linked, unsubstituted in the cytosol. stearoyl-lipoteichoic acid synthesis (n=24), linked, unsubstituted (EC 2.7.8.12), no gene assigned.
- 24 CDPglycerol + Diglucosyl-1,2 diisoheptadecanoylglycerol -> 24 CMP + Isoheptadecanoyllipoteichoic acid (n=24), linked, unsubstituted in the cytosol. isoheptadecanoyl-lipoteichoic acid synthesis (n=24), linked, unsubstituted (EC 2.7.8.12), no gene assigned.
- 24 CDPglycerol + Diglucosyl-1,2 dianteisoheptadecanoylglycerol -> 24 CMP + Anteisoheptadecanoyllipoteichoic acid (n=24), linked, unsubstituted in the cytosol. anteisoheptadecanoyl-lipoteichoic acid synthesis (n=24), linked, unsubstituted (EC 2.7.8.12), no gene assigned.
- 24 CDPglycerol + Diglucosyl-1,2 diisotetradecanoylglycerol -> 24 CMP + Isotetradecanoyllipoteichoic acid (n=24), linked, unsubstituted in the cytosol. isotetradecanoyl-lipoteichoic acid synthesis (n=24), linked, unsubstituted (EC 2.7.8.12), no gene assigned.
- 24 CDPglycerol + Diglucosyl-1,2 diisopentadecanoylglycerol -> 24 CMP + Isopentadecanoyllipoteichoic acid (n=24), linked, unsubstituted in the cytosol. isopentadecanoyl-lipoteichoic acid synthesis (n=24), linked, unsubstituted (EC 2.7.8.12), no gene assigned.
- 24 CDPglycerol + Diglucosyl-1,2 dianteisopentadecanoylglycerol -> 24 CMP + Anteisopentadecanoyllipoteichoic acid (n=24), linked, unsubstituted in the cytosol. anteisopentadecanoyl-lipoteichoic acid synthesis (n=24), linked, unsubstituted (EC 2.7.8.12), no gene assigned.
- 24 CDPglycerol + Diglucosyl-1,2 diisohexadecanoylglycerol -> 24 CMP + Isohexadecanoyllipoteichoic acid (n=24), linked, unsubstituted in the cytosol. isohexadecanoyl-lipoteichoic acid synthesis (n=24), linked, unsubstituted (EC 2.7.8.12), no gene assigned.
- ATP + CoA + H+ + fa1 -> PPi + AMP + Iso-C14:0 CoA in the cytosol. fatty-acid--CoA ligase (Iso-C14:0) (EC 6.2.1.3), no gene assigned.
- ATP + CoA + H+ + fa4 -> PPi + AMP + Anteiso-C15:0 CoA in the cytosol. fatty-acid--CoA ligase (anteiso-C15:0) (EC 6.2.1.3), no gene assigned.
- ATP + CoA + H+ + fa3 -> PPi + AMP + Iso-C15:0 CoA in the cytosol. fatty-acid--CoA ligase (Iso-C15:0) (EC 6.2.1.3), no gene assigned.
- ATP + CoA + H+ + fa6 -> PPi + AMP + Iso-C16:0 CoA in the cytosol. fatty-acid--CoA ligase (Iso-C16:0) (EC 6.2.1.3), no gene assigned.
- ATP + CoA + H+ + fa12 -> PPi + AMP + Anteiso-C17:0 CoA in the cytosol. fatty-acid--CoA ligase (anteiso-C17:0) (EC 6.2.1.3), no gene assigned.
- ATP + CoA + H+ + fa11 -> PPi + AMP + Iso-C17:0 CoA in the cytosol. fatty-acid--CoA ligase (Iso-C17:0) (EC 6.2.1.3), no gene assigned.
- 5-10-Methylenetetrahydrofolate + dUMP + FMNH2 <-> FMN + Tetrahydrofolate + dTMP in the cytosol. TMDSf (EC 2.1.1.45), no gene assigned.
- NAD + Tetrahydrofolate -> NADH + 3 H+ + Folate in the cytosol. 5,6,7,8-Tetrahydrofolate:NAD+ oxidoreductase (EC 1.5.1.3), no gene assigned.
- NADP + Tetrahydrofolate -> NADPH + 3 H+ + Folate in the cytosol. 5,6,7,8-Tetrahydrofolate:NADP+ oxidoreductase (EC 1.5.1.3), no gene assigned.
- S-Adenosyl-L-methionine + tRNA guanine -> S-Adenosyl-homocysteine + H+ + tRNA containing N1-methylguanine in the cytosol. S-Adenosyl-L-methionine:tRNA (guanine-N1-)-methyltransferase (EC 2.1.1.31), no gene assigned.
- S-Adenosyl-L-methionine + tRNA guanine -> S-Adenosyl-homocysteine + tRNA containing N7-methylguanine in the cytosol. S-Adenosyl-L-methionine:tRNA (guanine-N7-)-methyltransferase (EC 2.1.1.33), no gene assigned.
- H2O + Penicillin G -> H+ + Benzylpenicilloic acid in the cytosol. rxn11599 (EC 3.5.2.6), no gene assigned.
- NAD + 4-(Phosphonooxy)-threonine <-> NADH + CO2 + 3-Amino-2-oxopropyl phosphate in the cytosol. 4-(phosphonooxy)threonine:NAD oxidoreductase (EC 1.1.1.262), no gene assigned.
- NADH + 2-Oxoglutarate + H+ -> NAD + 2-Hydroxyglutarate in the cytosol. rxn11732 (EC 1.1.1.95), no gene assigned.
- Fe2+ + Protoporphyrin <-> Heme + 2 H+ in the cytosol. ferrochelatase, no gene assigned.
- PPi + AICAR <-> PRPP + C04051 in the cytosol. adenine phosphoribosyltransferase (EC 2.4.2.7), no gene assigned.
- H2O + Gly-Cys -> Glycine + L-Cysteine in the cytosol. Gly-Cys aminopeptidase (EC 3.4.11.2), no gene assigned.
- H2O + Gly-Leu -> Glycine + L-Leucine in the cytosol. Gly-Leu aminopeptidase (EC 3.4.11.2), no gene assigned.
- H2O + Gly-Phe -> Glycine + L-Phenylalanine in the cytosol. Gly-Phe aminopeptidase (EC 3.4.11.2), no gene assigned.
- H2O + Gly-Tyr -> Glycine + L-Tyrosine in the cytosol. Gly-Try aminopeptidase (EC 3.4.11.2), no gene assigned.
- H2O + Crotonyl-CoA <-> 3-Hydroxybutyryl-CoA in the cytosol. 3-Hydroxybutyryl-CoA-hydratase, no gene assigned.
- NAD + 3-Hydroxybutyryl-CoA <-> NADH + H+ + Acetoacetyl-CoA in the cytosol. 3-Hydroxybutyryl-CoA-reductase, no gene assigned.
- NADP + H+ + ferrodoxin (reduced form 4:2) <-> NADPH + ferrodoxin (oxidized form 4:2) in the cytosol. ferredoxin-NADP reductase (EC 1.18.1.2), no gene assigned.
- 4-Aminobutanal + 1,3-Propanediamine + FADH2 -> H2O + FAD + Spermidine in the cytosol. Spermidine dehydrogenase, no gene assigned.
- 2 Undecaprenyl-diphospho-N-acetylmuramoyl--N-acetylglucosamine-L-ala-D-glu-meso-2-6-diaminopimeloyl-D-ala-D-ala -> 2 H+ + 2 Bactoprenyl diphosphate + two linked disacharide pentapeptide murein units (uncrosslinked, middle of chain) in the cytosol. Peptidoglycan subunit synthesis, no gene assigned.
- ATP + N-Acetyl-D-hexosamine <-> ADP + N-Acetyl-alpha-D-hexosamine 1-phosphate in the cytosol. ATP:N-acetyl-D-hexosamine 1-phosphotransferase (EC 2.7.1.162), no gene assigned.
- ATP + tRNA uridine + C15812 <-> PPi + AMP + C15811 + tRNA containing s2U in the cytosol. [enzyme]-S-sulfanylcysteine:tRNA-uridine sulfurtransferase(ATP-hydrolysing) (EC 2.8.1.4), no gene assigned.
- ATP + Protein tyrosine -> ADP + Protein tyrosine phosphate in the cytosol. ATP:[protein]-L-tyrosine O-phosphotransferase (receptor-type) (EC 2.7.10.1, 2.7.10.2, 2.7.12.1, 2.7.12.2), no gene assigned.
- H2O + Protein tyrosine phosphate -> Phosphate + H+ + Protein tyrosine in the cytosol. Protein-tyrosine-phosphate phosphohydrolase (EC 3.1.3.48), no gene assigned.